One subsystem of SRR9275034.asm1 (Gibbons-Lab/2021_microbiome_course_data), a genome-scale metabolic model of an organism or community that the file does not name: 7 reactions and 5 genes.
The model file names no subsystems; reactions are grouped by the subsystem or pathway that their identifiers have in BiGG, VMH, KEGG or MetaCyc, so a group may be only a fragment of its pathway.

- ATP + Coenzyme A + Hexadecanoate (n-C16:0) → AMP + Palmitoyl-CoA (n-C16:0CoA) + Diphosphate in the cytosol. Fatty acid  CoA ligase  hexadecanoate (EC 6.2.1.3), encoded by k141_43_124 or k141_43_129 or k141_43_72 or k141_45_89.
- ATP + Coenzyme A + Hexadecenoate (n-C16:1) → AMP + Hexadecenoyl-CoA (n-C16:1CoA) + Diphosphate in the cytosol. Fatty acid  CoA ligase  hexadecenoate, encoded by k141_43_124 or k141_43_129 or k141_43_72 or k141_45_89.
- ATP + Coenzyme A + Octadecanoate (n-C18:0) → AMP + Diphosphate + Stearoyl-CoA (n-C18:0CoA) in the cytosol. Fatty acid  CoA ligase  octadecanoate (EC 6.2.1.3), encoded by k141_43_124 or k141_43_129 or k141_43_72 or k141_45_89.
- ATP + Coenzyme A + Octadecenoate (n-C18:1) → AMP + Octadecenoyl-CoA (n-C18:1CoA) + Diphosphate in the cytosol. Fatty acid  CoA ligase  octadecenoate, encoded by k141_34_17 or k141_43_124 or k141_43_129 or k141_43_72 or k141_45_89.
- ATP + Coenzyme A + Vaccenic acid → AMP + Diphosphate + Vaccenyl coenzyme A in the cytosol. Fatty-acid--CoA ligase, encoded by k141_43_124 or k141_45_89.
- ATP + Coenzyme A + Linoleic acid (all cis C18:2) n-6 → AMP + Linoleic coenzyme A + Diphosphate in the cytosol. Linoleic acid:CoA ligase (AMP-forming) (EC 6.2.1.3), encoded by k141_43_124 or k141_43_129 or k141_43_72 or k141_45_89.
- ATP + Coenzyme A + Octanoate (n-C8:0) → AMP + Octanoyl-CoA (n-C8:0CoA) + Diphosphate in the cytosol. Fatty-acid--CoA ligase (octanoate) (EC 6.2.1.3), encoded by k141_43_124 or k141_43_129 or k141_43_72 or k141_45_89.

Subsystem: Fatty acid activation